One subsystem of Gut microbiome atlas model msp_0030, a genome-scale metabolic model of Klebsiella pneumoniae (metagenomic species pangenome msp_0030): 3 reactions.
The model file names no subsystems; reactions are grouped by the subsystem or pathway that their identifiers have in BiGG, VMH, KEGG or MetaCyc, so a group may be only a fragment of its pathway.

- L-Alanine <-> D-Alanine in the cytosol. L-Alanine racemase (EC 5.1.1.1), no gene assigned.
- ATP + 2 D-Alanine -> ADP + Phosphate + H+ + Ala-Ala in the cytosol. D-AlanineD-Alanine ligase (ADP-forming) (EC 6.3.2.4), no gene assigned.
- ATP + D-Alanine + (Ribitol phosphate)n <-> PPi + AMP + O-D-Alanyl-poly(ribitol phosphate) in the cytosol. D-Alanine:poly(ribitol phosphate) ligase (AMP-forming) (EC 6.1.1.13), no gene assigned.

Subsystem: D-Alanine metabolism